Cardiolipin Biosynthesis CL(i-12:0/14:0/a-17:0/i-18:0) (SMP0675929)

Organism: Rattus norvegicus
Category: Metabolite Pathway / Metabolic
Propagated by homology from SMP0231105

Description
Cardiolipin (CL) is an important component of the inner mitochondrial membrane where it constitutes about 20% of the total lipid composition. It is essential for the optimal function of numerous enzymes that are involved in mitochondrial energy metabolism (Wikipedia). Cardiolipin biosynthesis occurs mainly in the mitochondria, but there also exists an alternative synthesis route for CDP-diacylglycerol that takes place in the endoplasmic reticulum. This second route may supplement this pathway. All membrane-localized enzymes are coloured dark green in the image. First, dihydroxyacetone phosphate (or glycerone phosphate) from glycolysis is used by the cytosolic enzyme glycerol-3-phosphate dehydrogenase [NAD(+)] to synthesize sn-glycerol 3-phosphate. Second, the mitochondrial outer membrane enzyme glycerol-3-phosphate acyltransferase esterifies an acyl-group to the sn-1 position of sn-glycerol 3-phosphate to form 1-acyl-sn-glycerol 3-phosphate (lysophosphatidic acid or LPA). Third, the enzyme 1-acyl-sn-glycerol-3-phosphate acyltransferase converts LPA into phosphatidic acid (PA or 1,2-diacyl-sn-glycerol 3-phosphate) by esterifying an acyl-group to the sn-2 position of the glycerol backbone. PA is then transferred to the inner mitochondrial membrane to continue cardiolipin synthesis. Fourth, magnesium-dependent phosphatidate cytidylyltransferase catalyzes the conversion of PA into CDP-diacylglycerol. Fifth, CDP-diacylglycerol--glycerol-3-phosphate 3-phosphatidyltransferase synthesizes phosphatidylglycerophosphate (PGP). Sixth, phosphatidylglycerophosphatase and protein-tyrosine phosphatase dephosphorylates PGP to form phosphatidylglycerol (PG). Last, cardiolipin synthase catalyzes the synthesis of cardiolipin by transferring a phosphatidyl group from a second CDP-diacylglycerol to PG. It requires a divalent metal cation cofactor.

References
PMID 15057822, PMID 22673903, PMID 15489334, PMID 15632090